Organism: Mus musculus
Category: Metabolite Pathway / Metabolic
Propagated by homology from SMP0036049

## Description
A triglyceride (TG, triacylglycerol, TAG, or triacylglyceride) is an ester derived from glycerol and three fatty acids. Triglycerides are the main constituents of body fat in humans and other animals, as well as vegetable fat. They are also present in the blood to enable the bidirectional transference of adipose fat and blood glucose from the liver, and are a major component of human skin oils (Wikipedia). De novo biosynthesis of triglycerides is also known as the phosphatidic acid pathway, and it is mainly associated with the liver and adipose tissue. All membrane-localized enzymes are coloured dark green in the image. First, dihydroxyacetone phosphate (or glycerone phosphate) from glycolysis is used by the cytosolic enzyme glycerol-3-phosphate dehydrogenase [NAD(+)] to synthesize sn-glycerol 3-phosphate. Second, the mitochondrial outer membrane enzyme glycerol-3-phosphate acyltransferase esterifies an acyl-group to the sn-1 position of sn-glycerol 3-phosphate to form 1-acyl-sn-glycerol 3-phosphate (lysophosphatidic acid or LPA). The next three steps are localized to the endoplasmic reticulum membrane. The enzyme 1-acyl-sn-glycerol-3-phosphate acyltransferase converts LPA into phosphatidic acid (1,2-diacyl-sn-glycerol 3-phosphate) by esterifying an acyl-group to the sn-2 position of the glycerol backbone. Next, magnesium-dependent phosphatidate phosphatase catalyzes the conversion of phosphatidic acid into diacylglycerol. Last, the enzyme diacylglycerol O-acyltransferase synthesizes triacylglycerol from diacylglycerol and a fatty acyl-CoA.

## Proteins
Diacylglycerol O-acyltransferase 1 (Dgat1, Q9Z2A7); Glycerol-3-phosphate acyltransferase 1, mitochondrial (Gpam, Q61586); Phosphatidate phosphatase LPIN1 (Lpin1, Q91ZP3); 1-acyl-sn-glycerol-3-phosphate acyltransferase beta (Agpat2, Q8K3K7); Glycerol-3-phosphate dehydrogenase [NAD(+)], cytoplasmic (Gpd1, P13707)

## Metabolites
Anteisopentacosanoyl-CoA; Coenzyme A; DG(22:0/13:0/0:0); Dihydroxyacetone phosphate; Docosanoyl-CoA; Glycerol 3-phosphate; Hydrogen Ion; LPA(22:0/0:0); NAD; NADH; PA(22:0/13:0); Phosphate; TG(22:0/13:0/a-25:0); Tridecanoyl-CoA; Water

## Reactions and transport
1. NADH + Dihydroxyacetone phosphate + Hydrogen Ion => NAD + Glycerol 3-phosphate; catalysed by Glycerol-3-phosphate dehydrogenase [NAD(+)], cytoplasmic (Gpd1)
2. Docosanoyl-CoA + Glycerol 3-phosphate => Coenzyme A + LPA(22:0/0:0); catalysed by Glycerol-3-phosphate acyltransferase 1, mitochondrial (Gpam)
3. Transport: LPA(22:0/0:0) [Mitochondrial Outer Membrane] => LPA(22:0/0:0) [Endoplasmic Reticulum Membrane]
4. Tridecanoyl-CoA + LPA(22:0/0:0) => Coenzyme A + PA(22:0/13:0); catalysed by 1-acyl-sn-glycerol-3-phosphate acyltransferase beta (Agpat2)
5. PA(22:0/13:0) + Water => Phosphate + DG(22:0/13:0/0:0); catalysed by Phosphatidate phosphatase LPIN1 (Lpin1)
6. Anteisopentacosanoyl-CoA + DG(22:0/13:0/0:0) => TG(22:0/13:0/a-25:0) + Coenzyme A; catalysed by Diacylglycerol O-acyltransferase 1 (Dgat1)

## Linked pathways
Glycolysis via Dihydroxyacetone phosphate

## References
PMID 8944226, PMID 3027100, PMID 3755721, PMID 3015943, PMID 11792863, PMID 11138012, PMID 16141072

Pathway: De Novo Triacylglycerol Biosynthesis TG(22:0/13:0/a-25:0) (SMP0102469, PW103509)